Biosynthesis of secondary metabolites - Triticum urartu (red wild einkorn wheat) (part 3 of 6)
KEGG pathway tua01110
Organism: Triticum urartu (red wild einkorn wheat) (Eukaryotes > Plants > Monocots > Grass family)
Derived from the reference map by orthology, which does not show that the pathway is active here.

## C10-C20 isoprenoid biosynthesis, bacteria (module M00364, complete in this genome)
(3) trans,trans-Farnesyl diphosphate + Isopentenyl diphosphate <=> Geranylgeranyl diphosphate. trans,trans-Farnesyl diphosphate + Isopentenyl diphosphate <=> Diphosphate + Geranylgeranyl diphosphate (R02061, EC 2.5.1.29). Catalysed by geranylgeranyl diphosphate synthase, type II: GGR, 125514400, 125514429, 125515889.

## Tyrosine biosynthesis, chorismate => arogenate => tyrosine (module M00040, complete in this genome)
(1) Chorismate <=> Prephenate (R01715, EC 5.4.99.5). Catalysed by chorismate mutase: 125517214, 125524382, 125524412, 125544865.
(2) Prephenate <=> L-Arogenate. Oxaloacetate + L-Arogenate <=> L-Aspartate + Prephenate (R01731, EC 2.6.1.78). Catalysed by bifunctional aspartate aminotransferase and glutamate/aspartate-prephenate aminotransferase: AAT (125519452).
(3) L-Arogenate <=> L-Tyrosine. L-Arogenate + NADP+ <=> L-Tyrosine + CO2 + NADPH + H+ (R00733, EC 1.3.1.78). Catalysed by arogenate dehydrogenase (NADP+), plant: 125507581, 125520473, 125524298, 125524361.

## Flavonoid biosynthesis, naringenin => pelargonidin (module M00138, complete in this genome)
(1) Naringenin <=> Dihydrokaempferol. Naringenin + 2-Oxoglutarate + Oxygen <=> Dihydrokaempferol + Succinate + CO2 (R02444, EC 1.14.11.9). Catalysed by naringenin 3-dioxygenase: F3H (125539912).
(2) Dihydrokaempferol <=> cis-3,4-Leucopelargonidin. cis-3,4-Leucopelargonidin + NADP+ <=> Dihydrokaempferol + NADPH + H+ (R03123, EC 1.1.1.219). Catalysed by bifunctional dihydroflavonol 4-reductase/flavanone 4-reductase: DFR (125544210).
(3) cis-3,4-Leucopelargonidin <=> Pelargonidin. cis-3,4-Leucopelargonidin + 2-Oxoglutarate + Oxygen <=> Pelargonidin + Succinate + CO2 + 2 H2O (R04276, EC 1.14.20.4). Catalysed by anthocyanidin synthase: 125516214.

## Cysteine biosynthesis, serine => cysteine (module M00021, complete in this genome)
(1) L-Serine <=> O-Acetyl-L-serine. L-Serine + Acetyl-CoA <=> O-Acetyl-L-serine + CoA (R00586, EC 2.3.1.30). Catalysed by serine O-acetyltransferase: 125526326, ATSERAT3;1 (125527819), 125544746, 125552607.
(2) O-Acetyl-L-serine + Hydrogen sulfide <=> L-Cysteine. O-Acetyl-L-serine + Hydrogen sulfide <=> L-Cysteine + Acetate (R00897, EC 2.5.1.47). Catalysed by cysteine synthase: 125507116, 125507226, 125508914, 125512402, 125516752, 125518391, 125518392, 125522553, 125526636, 125529283, 125542529, 125542755, 125552287, 125552290; L-3-cyanoalanine synthase/ cysteine synthase: CYSC1 (125510052).

## Plastoquinone biosynthesis, homogentisate + solanesyl-PP => plastoquinol (module M00933, complete in this genome)
(1) Homogentisate + all-trans-Nonaprenyl diphosphate <=> 2-Methyl-6-solanyl-1,4-benzoquinol. Homogentisate + all-trans-Nonaprenyl diphosphate <=> 2-Methyl-6-solanyl-1,4-benzoquinol + Diphosphate + CO2 (R08782, EC 2.5.1.117). Catalysed by homogentisate solanesyltransferase: 125526948.
(2) 2-Methyl-6-solanyl-1,4-benzoquinol <=> Plastoquinol-9. S-Adenosyl-L-methionine + 2-Methyl-6-solanyl-1,4-benzoquinol <=> S-Adenosyl-L-homocysteine + Plastoquinol-9 (R10709, EC 2.1.1.295). Catalysed by MPBQ/MSBQ methyltransferase: 125507739, 125513849, 125529162.

## Siroheme biosynthesis, glutamyl-tRNA => siroheme (module M00846, partly present)
(1) L-Glutamyl-tRNA(Glu) <=> (S)-4-Amino-5-oxopentanoate. Reaction R04109 (125509214, 125520821, 125545411), as in step 2 of module M00121.
(2) (S)-4-Amino-5-oxopentanoate <=> 5-Aminolevulinate. Reaction R02272 (125518296), as in step 3 of module M00121.
(3) 5-Aminolevulinate <=> Porphobilinogen. Reaction R00036 (125523710), as in step 4 of module M00121.
(4) Porphobilinogen <=> Hydroxymethylbilane. Reaction R00084 (125516233, HEMC), as in step 5 of module M00121.
(5) Hydroxymethylbilane <=> Uroporphyrinogen III. Reaction R03165 (HEMD), as in step 6 of module M00121.
(6) Uroporphyrinogen III <=> Precorrin 2. 2 S-Adenosyl-L-methionine + Uroporphyrinogen III <=> 2 S-Adenosyl-L-homocysteine + Precorrin 2 (R03194, EC 2.1.1.107). Catalysed by uroporphyrin-III C-methyltransferase: UPM1 (125544071).
(7) Precorrin 2 <=> Sirohydrochlorin. Reaction R03947. No gene is listed for this step.
(8) Sirohydrochlorin <=> Siroheme. Siroheme + 2 H+ <=> Fe2+ + Sirohydrochlorin (R02864, EC 4.99.1.4). Catalysed by sirohydrochlorin ferrochelatase: 125507946, 125517595, 125517609.

## Castasterone biosynthesis, plants, campesterol => castasterone (module M00371, partly present)
(1) Campesterol <=> 22alpha-Hydroxy-campesterol. Campesterol + Oxygen + [Reduced NADPH---hemoprotein reductase] <=> 22alpha-Hydroxy-campesterol + [Oxidized NADPH---hemoprotein reductase] + H2O (R07445, EC 1.14.14.178). Catalysed by steroid 22S-hydroxylase: 125549501, 125552395; steroid 22S-hydroxylase: CYP724A1 (125526986).
(2) 22alpha-Hydroxy-campesterol <=> (22S)-22-Hydroxycampest-4-en-3-one. 22alpha-Hydroxy-campesterol + [Reduced NADPH---hemoprotein reductase] + Oxygen <=> (22S)-22-Hydroxycampest-4-en-3-one + [Oxidized NADPH---hemoprotein reductase] + 2 H2O (R07446, EC 1.14.19.79). Catalysed by 3beta,22alpha-dihydroxysteroid 3-dehydrogenase: CPD (125508677).
(3) (22S)-22-Hydroxycampest-4-en-3-one <=> 22alpha-Hydroxy-5alpha-campestan-3-one. (22S)-22-Hydroxycampest-4-en-3-one + NADPH + H+ <=> 22alpha-Hydroxy-5alpha-campestan-3-one + NADP+ (R07447, EC 1.3.1.22). Catalysed by steroid 5-alpha-reductase: DET2 (125548827).
(4) 22alpha-Hydroxy-5alpha-campestan-3-one <=> 3-Dehydro-6-deoxoteasterone. Reaction R07791. No gene is listed for this step.
(5) 3-Dehydro-6-deoxoteasterone => 6-Deoxotyphasterol. Reaction R07473. No gene is listed for this step.
(6) 6-Deoxotyphasterol <=> 6-Deoxocastasterone. 6-Deoxotyphasterol + NADPH + H+ + Oxygen <=> 6-Deoxocastasterone + NADP+ + H2O (R07474, EC 1.14.-.-). Catalysed by typhasterol/6-deoxotyphasterol 2alpha-hydroxylase: 125509327, 125509328, 125518131, 125534689, 125539525.
(7) 6-Deoxocastasterone <=> 6alpha-Hydroxycastasterone. 6-Deoxocastasterone + Oxygen + [Reduced NADPH---hemoprotein reductase] <=> 6alpha-Hydroxycastasterone + H2O + [Oxidized NADPH---hemoprotein reductase] (R07450, EC 1.14.14.179). Catalysed by brassinosteroid 6-oxygenase: 125534977, 125540566, 125540569, 125540570.
(8) 6alpha-Hydroxycastasterone <=> Castasterone. 6alpha-Hydroxycastasterone + Oxygen + [Reduced NADPH---hemoprotein reductase] <=> Castasterone + 2 H2O + [Oxidized NADPH---hemoprotein reductase] (R07451, EC 1.14.14.179). Catalysed by brassinosteroid 6-oxygenase: 125534977, 125540566, 125540569, 125540570.

## Benzoxazinoid biosynthesis, indoleglycerol phosphate => DIMBOA-glucoside (module M00952, partly present)
(1) Indoleglycerol phosphate <=> Indole. Indoleglycerol phosphate <=> Indole + D-Glyceraldehyde 3-phosphate (R02340, EC 4.1.2.8, 4.2.1.20). Catalysed by tryptophan synthase alpha chain: 125530960, 125531679; tryptophan synthase beta chain: 125519157; tryptophan synthase beta chain: TSBTYPE2; indole-3-glycerol-phosphate lyase: 125506147, 125506148, 125506150, 125506153, 125506154, 125506155, 125542439, 125553965.
(2) Indole <=> Indolin-2-one. Indole + [Reduced NADPH---hemoprotein reductase] + Oxygen <=> Indolin-2-one + [Oxidized NADPH---hemoprotein reductase] + H2O (R07403, EC 1.14.14.153). Catalysed by indole-2-monooxygenase: 125553966.
(3) Indolin-2-one <=> 3-Hydroxyindolin-2-one. Indolin-2-one + [Reduced NADPH---hemoprotein reductase] + Oxygen <=> 3-Hydroxyindolin-2-one + [Oxidized NADPH---hemoprotein reductase] + H2O (R07421, EC 1.14.14.157). Catalysed by indolin-2-one monooxygenase: 125506870, 125539751.
(4) 3-Hydroxyindolin-2-one <=> HBOA. 3-Hydroxyindolin-2-one + [Reduced NADPH---hemoprotein reductase] + Oxygen <=> HBOA + [Oxidized NADPH---hemoprotein reductase] + H2O (R07422, EC 1.14.14.109). Catalysed by 3-hydroxyindolin-2-one monooxygenase: 125555414.
(5) HBOA <=> DIBOA. HBOA + [Reduced NADPH---hemoprotein reductase] + Oxygen <=> DIBOA + [Oxidized NADPH---hemoprotein reductase] + H2O (R07423, EC 1.14.14.110). Catalysed by 2-hydroxy-1,4-benzoxazin-3-one monooxygenase: 125506869.
(6) DIBOA <=> DIBOA-glucoside. UDP-glucose + DIBOA <=> UDP + DIBOA-glucoside (R07426, EC 2.4.1.202). Catalysed by UDP-glucosyltransferase BX8/BX9: 125511240, 125512374, 125516317, 125523142, 125523860, 125528849, 125546197.
(7) DIBOA-glucoside <=> TRIBOA-glucoside. Reaction R08972. No gene is listed for this step.
(8) TRIBOA-glucoside <=> DIMBOA-glucoside. Reaction R08973. No gene is listed for this step.

## Gibberellin A12 biosynthesis, plants, GAPP => GA12 (module M00927, partly present)
(1) Geranylgeranyl diphosphate <=> ent-Copalyl diphosphate (R02068, EC 5.5.1.13). Catalysed by ent-copalyl diphosphate synthase: 125520986, 125524309, 125547194, 125551712.
(2) ent-Copalyl diphosphate <=> ent-Kaurene. ent-Copalyl diphosphate <=> ent-Kaurene + Diphosphate (R05092, EC 4.2.3.19). Catalysed by ent-kaurene synthase: 125534266, 125537707, 125537728, 125539505, 125539514.
(3) ent-Kaurene <=> Kaur-16-en-18-ol. ent-Kaurene + [Reduced NADPH---hemoprotein reductase] + Oxygen <=> Kaur-16-en-18-ol + [Oxidized NADPH---hemoprotein reductase] + H2O (R06291, EC 1.14.14.86). Catalysed by ent-kaurene oxidase: 125522578, 125522598, 125523597, 125526895, 125533934.
(4) Kaur-16-en-18-ol <=> Kaur-16-en-18-al. Kaur-16-en-18-ol + [Reduced NADPH---hemoprotein reductase] + Oxygen <=> Kaur-16-en-18-al + [Oxidized NADPH---hemoprotein reductase] + 2 H2O (R06292, EC 1.14.14.86). Catalysed by ent-kaurene oxidase: 125522578, 125522598, 125523597, 125526895, 125533934.
(5) Kaur-16-en-18-al <=> Kaur-16-en-18-oic acid. Kaur-16-en-18-al + [Reduced NADPH---hemoprotein reductase] + Oxygen <=> Kaur-16-en-18-oic acid + [Oxidized NADPH---hemoprotein reductase] + H2O (R06293, EC 1.14.14.86). Catalysed by ent-kaurene oxidase: 125522578, 125522598, 125523597, 125526895, 125533934.
(6) Kaur-16-en-18-oic acid <=> ent-7alpha-Hydroxykaur-16-en-19-oic acid. Reaction R06294. No gene is listed for this step.
(7) ent-7alpha-Hydroxykaur-16-en-19-oic acid <=> Gibberellin A12 aldehyde. Reaction R06295. No gene is listed for this step.
(8) Gibberellin A12 aldehyde <=> Gibberellin A12. Reaction R06297. No gene is listed for this step.

## Ornithine-ammonia cycle (module M00978, partly present)
(1) Ammonia <=> L-Glutamine. ATP + L-Glutamate + Ammonia <=> ADP + Orthophosphate + L-Glutamine (R00253, EC 6.3.1.2). Catalysed by glutamine synthetase: 125514541, 125531228, 125540064, 125552456.
(2) L-Glutamine <=> Carbamoyl phosphate. 2 ATP + L-Glutamine + HCO3- + H2O <=> 2 ADP + Orthophosphate + L-Glutamate + Carbamoyl phosphate (R00575, EC 6.3.5.5). Catalysed by carbamoyl-phosphate synthase large subunit: CARB (125543984); carbamoyl-phosphate synthase small subunit: CARA (125508774), 125508780.
(3) Carbamoyl phosphate <=> L-Citrulline. Carbamoyl phosphate + L-Ornithine <=> Orthophosphate + L-Citrulline (R01398, EC 2.1.3.3). Catalysed by ornithine carbamoyltransferase: OTC (125514288).
(4) L-Citrulline <=> N-(L-Arginino)succinate. ATP + L-Citrulline + L-Aspartate <=> AMP + Diphosphate + N-(L-Arginino)succinate (R01954, EC 6.3.4.5). Catalysed by argininosuccinate synthase: 125516758, LOC125516814 (125516814).
(5) N-(L-Arginino)succinate <=> L-Arginine. N-(L-Arginino)succinate <=> Fumarate + L-Arginine (R01086, EC 4.3.2.1). Catalysed by argininosuccinate lyase: 125551923, 125556387.
(6) L-Arginine <=> CO2 + Ammonia. Reaction R13308. No gene is listed for this step.

## Pantothenate biosynthesis, valine/L-aspartate => pantothenate (module M00119, partly present)
(1) L-Valine <=> 3-Methyl-2-oxobutanoic acid. Reaction R01214 (125511504, 125512854, 125528673, 125539362, 125552433), as in step 5 of module M00019.
(2) 3-Methyl-2-oxobutanoic acid <=> 2-Dehydropantoate. 5,10-Methylenetetrahydrofolate + 3-Methyl-2-oxobutanoic acid + H2O <=> Tetrahydrofolate + 2-Dehydropantoate (R01226, EC 2.1.2.11). Catalysed by 3-methyl-2-oxobutanoate hydroxymethyltransferase: 125543326.
(3) 2-Dehydropantoate <=> (R)-Pantoate. Reaction R02472. No gene is listed for this step.
(4) New starting compound: L-Aspartate <=> beta-Alanine. L-Aspartate <=> beta-Alanine + CO2 (R00489, EC 4.1.1.15). Catalysed by glutamate decarboxylase: 125527202, 125527987, 125536965, 125538427, 125541752, 125542343, 125550441, 125550443, 125552387, 125554311.
(5) (R)-Pantoate + beta-Alanine <=> Pantothenate. ATP + (R)-Pantoate + beta-Alanine <=> AMP + Diphosphate + Pantothenate (R02473, EC 6.3.2.1). Catalysed by pantoate--beta-alanine ligase: PANC (125553200).

## Trehalose biosynthesis, D-glucose-1P => trehalose (module M00565, partly present)
(1) D-Glucose 1-phosphate <=> ADP-glucose. ATP + D-Glucose 1-phosphate <=> Diphosphate + ADP-glucose (R00948, EC 2.7.7.27). Catalysed by glucose-1-phosphate adenylyltransferase: 125518526, 125530627, 125530792, 125530814.
(2) ADP-glucose <=> Amylose. ADP-glucose + Amylose <=> ADP + Amylose (R02421, EC 2.4.1.21, 2.4.1.242). Catalysed by starch synthase: 125514636, 125522385, SS4 (125526022), SS1 (125530989), 125539765, 125550164, 125554451; granule-bound starch synthase: 125524718, 125539071.
(3) Amylose <=> Starch (R02110, EC 2.4.1.18). Catalysed by 1,4-alpha-glucan branching enzyme: 125520154, 125522088, EMB2729 (125524313), 125525763, 125530593, 125538015, 125538390.
(4) Starch <=> Maltodextrin. Starch + n H2O <=> (n+1) Maltodextrin (R11261, EC 3.2.1.68). Catalysed by isoamylase: ISA3 (125509604), DBE1 (125516895), ISA1 (125518006).
(5) Maltodextrin <=> 1-alpha-D-[(1->4)-alpha-D-Glucosyl](n-1)-alpha-D-glucopyranoside. Reaction R01824. No gene is listed for this step.
(6) 1-alpha-D-[(1->4)-alpha-D-Glucosyl](n-1)-alpha-D-glucopyranoside <=> alpha,alpha-Trehalose. Reaction R11256. No gene is listed for this step.

## Phenylalanine biosynthesis, chorismate => phenylpyruvate => phenylalanine (module M00024, partly present)
(1) Chorismate <=> Prephenate. Reaction R01715 (125517214, 125524382, 125524412, 125544865), as in step 1 of module M00040.
(2) Prephenate <=> Phenylpyruvate. Prephenate <=> Phenylpyruvate + H2O + CO2 (R01373, EC 4.2.1.51, 4.2.1.91). Catalysed by arogenate/prephenate dehydratase: 125510267, 125510478, 125535466, 125535946, 125537994, 125541506, 125552019, 125552026, 125552027.
(3) Phenylpyruvate <=> L-Phenylalanine. L-Phenylalanine + 2-Oxoglutarate <=> Phenylpyruvate + L-Glutamate (R00694, EC 2.6.1.1, 2.6.1.5, 2.6.1.9). Catalysed by aspartate aminotransferase, chloroplastic: ASP5 (125515150); tyrosine aminotransferase: 125514922, 125517634, 125523452, 125546608, 125546788, 125548742, 125551544, 125554731; histidinol-phosphate aminotransferase: 125514310; aspartate aminotransferase, mitochondrial: 125522030; bifunctional aspartate aminotransferase and glutamate/aspartate-prephenate aminotransferase: AAT.

## Lutein biosynthesis, plants, lycopene => lutein (module M01040, partly present)
(1) Lycopene <=> delta-Carotene (R06963, EC 5.5.1.18). Catalysed by lycopene epsilon-cyclase: LUT2 (125543989).
(2) delta-Carotene <=> alpha-Carotene (R06962, EC 5.5.1.19). Catalysed by lycopene beta-cyclase: LYC.
(3) alpha-Carotene <=> Zeinoxanthin. alpha-Carotene + 2 Reduced ferredoxin + H+ + Oxygen <=> Zeinoxanthin + 2 Oxidized ferredoxin + H2O (R07530, EC 1.14.15.24). Catalysed by beta-carotene 3-hydroxylase: 125529683.
(4) Zeinoxanthin <=> Lutein. Reaction R07531. No gene is listed for this step.

## Flavanone biosynthesis, p-coumaroyl-CoA => liquiritigenin (module M00940, partly present)
(1) p-Coumaroyl-CoA <=> Isoliquiritigenin. p-Coumaroyl-CoA + 3 Malonyl-CoA + NADPH + H+ <=> Isoliquiritigenin + 4 CoA + 3 CO2 + NADP+ + H2O (R06568, EC 2.3.1.170). Catalysed by chalcone synthase: 125530353, 125531106, 125534703, 125535123, 125535126, 125537724, 125540157.
(2) Isoliquiritigenin <=> Liquiritigenin (R06556, EC 5.5.1.6). Catalysed by chalcone isomerase: CHIL, 125511297.

## Further reactions
- trans,trans-Farnesyl diphosphate <=> Presqualene diphosphate. 2 trans,trans-Farnesyl diphosphate <=> Diphosphate + Presqualene diphosphate (R00702, EC 2.5.1.21). Catalysed by farnesyl-diphosphate farnesyltransferase: 125511040.
- Presqualene diphosphate <=> Squalene. Presqualene diphosphate + NADPH + H+ <=> Diphosphate + Squalene + NADP+ (R02872, EC 2.5.1.21). Catalysed by farnesyl-diphosphate farnesyltransferase: 125511040.
- Squalene <=> (S)-2,3-Epoxysqualene. Squalene + Oxygen + [Reduced NADPH---hemoprotein reductase] <=> (S)-2,3-Epoxysqualene + [Oxidized NADPH---hemoprotein reductase] + H2O (R02874, EC 1.14.14.17). Catalysed by squalene monooxygenase: 125552432.
- Lanosterol <=> 4,4-Dimethyl-5alpha-cholesta-8,14,24-trien-3beta-ol. Lanosterol + 3 [Reduced NADPH---hemoprotein reductase] + 3 Oxygen <=> 4,4-Dimethyl-5alpha-cholesta-8,14,24-trien-3beta-ol + Formate + 3 [Oxidized NADPH---hemoprotein reductase] + 4 H2O (R05640, EC 1.14.14.154). Catalysed by sterol 14alpha-demethylase: 125506823, 125506824, 125506825, 125516273, 125523155, 125524664, 125524708, 125527673, 125529024, 125529326, 125530453, 125532590, 125532592, 125540581, 125540619, 125541352, 125551117, 125555410.
- 4,4-Dimethyl-5alpha-cholesta-8,14,24-trien-3beta-ol <=> 14-Demethyllanosterol. 14-Demethyllanosterol + NADP+ <=> 4,4-Dimethyl-5alpha-cholesta-8,14,24-trien-3beta-ol + NADPH + H+ (R05639, EC 1.3.1.70). Catalysed by Delta14-sterol reductase: FK.
- Zymosterol <=> Fecosterol. S-Adenosyl-L-methionine + Zymosterol <=> S-Adenosyl-L-homocysteine + Fecosterol (R04427, EC 2.1.1.41). Catalysed by sterol 24-C-methyltransferase: SMT1.
- Isopentenyl phosphate <=> Isopentenyl diphosphate. ATP + Isopentenyl phosphate <=> ADP + Isopentenyl diphosphate (R10093, EC 2.7.4.26). Catalysed by isopentenyl phosphate kinase: 125544869.
- (+)-Pinoresinol <=> Lariciresinol. Lariciresinol + NADP+ <=> (+)-Pinoresinol + NADPH + H+ (R10225, EC 1.23.1.1). Catalysed by pinoresinol/lariciresinol reductase: 125523955, 125535496, 125535498.
- Lariciresinol <=> Secoisolariciresinol. Secoisolariciresinol + NADP+ <=> Lariciresinol + NADPH + H+ (R10226, EC 1.23.1.2). Catalysed by pinoresinol/lariciresinol reductase: 125523955, 125535496, 125535498.
- 4-Hydroxybenzoate + all-trans-Polyprenyl diphosphate <=> 4-Hydroxy-3-polyprenylbenzoate. all-trans-Polyprenyl diphosphate + 4-Hydroxybenzoate <=> 4-Hydroxy-3-polyprenylbenzoate + Diphosphate (R05000, EC 2.5.1.39). Catalysed by 4-hydroxybenzoate polyprenyltransferase: 125519616.
- 2-Methoxy-6-all-trans-polyprenyl-1,4-benzoquinol <=> 5-Methoxy-2-methyl-3-(all-trans-polyprenyl)benzene-1,4-diol. S-Adenosyl-L-methionine + 2-Methoxy-6-all-trans-polyprenyl-1,4-benzoquinol <=> S-Adenosyl-L-homocysteine + 5-Methoxy-2-methyl-3-(all-trans-polyprenyl)benzene-1,4-diol (R09737, EC 2.1.1.201). Catalysed by 2-methoxy-6-polyprenyl-1,4-benzoquinol methylase: 125539948, 125539955.
- Canthaxanthin <=> Phoenicoxanthin. Canthaxanthin + 2 Reduced ferredoxin + H+ + Oxygen <=> Phoenicoxanthin + 2 Oxidized ferredoxin + H2O (R07568, EC 1.14.15.24). Catalysed by beta-carotene 3-hydroxylase: 125529683.
- Phoenicoxanthin <=> Astaxanthin. Phoenicoxanthin + 2 Reduced ferredoxin + H+ + Oxygen <=> Astaxanthin + 2 Oxidized ferredoxin + H2O (R07572, EC 1.14.15.24). Catalysed by beta-carotene 3-hydroxylase: 125529683.
- L-Arogenate <=> L-Phenylalanine. L-Arogenate <=> L-Phenylalanine + H2O + CO2 (R00691, EC 4.2.1.51, 4.2.1.91). Catalysed by arogenate/prephenate dehydratase: 125510267, 125510478, 125535466, 125535946, 125537994, 125541506, 125552019, 125552026, 125552027.
- L-Glutamate + L-Cysteine => gamma-L-Glutamyl-L-cysteine. ATP + L-Glutamate + L-Cysteine <=> ADP + Orthophosphate + gamma-L-Glutamyl-L-cysteine (R00894, EC 6.3.2.2). Catalysed by glutamate---cysteine ligase: GSH1 (125546751).
- beta-Sitosterol <=> Stigmasterol. beta-Sitosterol + NADPH + H+ + Oxygen <=> Stigmasterol + NADP+ + 2 H2O (R07489, EC 1.14.19.41). Catalysed by sterol 22-desaturase: 125507657, 125543216.
- 24-Methylenecholesterol <=> 24-epi-Campesterol. 24-Methylenecholesterol + NADPH + H+ <=> 24-epi-Campesterol + NADP+ (R11096, EC 1.3.1.-). Catalysed by Delta24-sterol reductase: DWF1.
- 24-epi-Campesterol <=> Brassicasterol. 24-epi-Campesterol + NADPH + H+ + Oxygen <=> Brassicasterol + NADP+ + 2 H2O (R11097, EC 1.14.19.41). Catalysed by sterol 22-desaturase: 125507657, 125543216.
- Campest-4-en-3-one <=> 5alpha-Campestan-3-one. Campest-4-en-3-one + NADPH + H+ <=> 5alpha-Campestan-3-one + NADP+ (R07429, EC 1.3.1.22). Catalysed by steroid 5-alpha-reductase: DET2.
- Campestanol <=> 6-Deoxocathasterone. Campestanol + Oxygen + [Reduced NADPH---hemoprotein reductase] <=> 6-Deoxocathasterone + [Oxidized NADPH---hemoprotein reductase] + H2O (R07454, EC 1.14.14.178). Catalysed by steroid 22S-hydroxylase: 125549501, 125552395; steroid 22S-hydroxylase: CYP724A1.
- 6-Deoxoteasterone <=> 3-Dehydro-6-deoxoteasterone (R07449, EC 1.14.-.-). Catalysed by steroid 3-oxidase: 125527162, 125542883.
- 6-Deoxoteasterone <=> 3-Dehydro-6-deoxoteasterone. 6-Deoxoteasterone + [Reduced NADPH---hemoprotein reductase] + Oxygen <=> 3-Dehydro-6-deoxoteasterone + [Oxidized NADPH---hemoprotein reductase] + 2 H2O (R12965, EC 1.14.19.79). Catalysed by 3beta,22alpha-dihydroxysteroid 3-dehydrogenase: CPD.
- 6-Oxocampestanol <=> Cathasterone. 6-Oxocampestanol + Oxygen + NADPH <=> Cathasterone + NADP+ + H2O (R07430, EC 1.14.13.-). Catalysed by steroid 22S-hydroxylase: 125549501, 125552395.
- Teasterone <=> 3-Dehydroteasterone (R07444, EC 1.14.-.-). Catalysed by steroid 3-oxidase: 125527162, 125542883.
- Typhasterol <=> Castasterone. Typhasterol + NADPH + H+ + Oxygen <=> Castasterone + NADP+ + H2O (R07470, EC 1.14.-.-). Catalysed by typhasterol/6-deoxotyphasterol 2alpha-hydroxylase: 125509327, 125509328, 125518131, 125534689, 125539525.
- trans,trans-Farnesyl diphosphate <=> ditrans,polycis-Polyprenyl diphosphate. trans,trans-Farnesyl diphosphate + n Isopentenyl diphosphate <=> ditrans,polycis-Polyprenyl diphosphate + n Diphosphate (R05556, EC 2.5.1.87). Catalysed by ditrans,polycis-polyprenyl diphosphate synthase: 125506514, 125511508, 125512177, CPT1 (125518916), 125543772, 125545331, 125552606.
- trans,trans-Farnesyl diphosphate <=> beta-Farnesene. trans,trans-Farnesyl diphosphate <=> beta-Farnesene + Diphosphate (R08695, EC 4.2.3.47). Catalysed by acyclic sesquiterpene synthase: 125533918, 125539513.
- trans,trans-Farnesyl diphosphate <=> S-Farnesyl protein. trans,trans-Farnesyl diphosphate + Protein-cysteine <=> S-Farnesyl protein + Diphosphate (R09844, EC 2.5.1.58). Catalysed by protein farnesyltransferase subunit beta: 125544661, ERA1 (125544666); protein farnesyltransferase/geranylgeranyltransferase type-1 subunit alpha: FTA (125510072).
- S-Farnesyl protein <=> Protein C-terminal S-farnesyl-L-cysteine. S-Farnesyl protein + H2O <=> Protein C-terminal S-farnesyl-L-cysteine + Peptide (R09845, EC 3.4.24.84). Catalysed by STE24 endopeptidase: ATSTE24 (125514124); intramembrane prenyl-peptidase: FACE2 (125514366).
- Protein C-terminal S-farnesyl-L-cysteine <=> Protein C-terminal S-farnesyl-L-cysteine methyl ester. S-Adenosyl-L-methionine + Protein C-terminal S-farnesyl-L-cysteine <=> S-Adenosyl-L-homocysteine + Protein C-terminal S-farnesyl-L-cysteine methyl ester (R04496, EC 2.1.1.100). Catalysed by protein-S-isoprenylcysteine O-methyltransferase: 125509512, 125539581.
- Farnesylcysteine <=> 2-trans,6-trans-Farnesal. Farnesylcysteine + Oxygen + H2O <=> 2-trans,6-trans-Farnesal + L-Cysteine + Hydrogen peroxide (R09562, EC 1.8.3.5, 1.8.3.6). Catalysed by prenylcysteine oxidase / farnesylcysteine lyase: 125540353, FCLY (125540355).
- Protein C-terminal S-farnesyl-L-cysteine <=> Protein C-terminal S-farnesyl-L-cysteine methyl ester. Protein C-terminal S-farnesyl-L-cysteine + Methanol <=> Protein C-terminal S-farnesyl-L-cysteine methyl ester + H2O (R09846, EC 3.1.1.-). Catalysed by prenylcysteine alpha-carboxyl methylesterase: LOC125525978 (125525978), LOC125540507 (125540507), 125540729, LOC125544230 (125544230).
- Lanosterol <=> 4,4-Dimethyl-5alpha-cholesta-8,14,24-trien-3beta-ol. Lanosterol + 6 Reduced ferredoxin + 6 H+ + 3 Oxygen <=> 4,4-Dimethyl-5alpha-cholesta-8,14,24-trien-3beta-ol + Formate + 6 Oxidized ferredoxin + 4 H2O (R12323, EC 1.14.15.36). Catalysed by sterol 14alpha-demethylase: 125506823, 125506824, 125506825, 125516273, 125523155, 125524664, 125524708, 125527673, 125529024, 125529326, 125530453, 125532590, 125532592, 125540581, 125540619, 125541352, 125551117, 125555410.
- Zymosterol <=> 5alpha-Cholest-8-en-3beta-ol. Zymosterol + NADPH + H+ <=> 5alpha-Cholest-8-en-3beta-ol + NADP+ (R07498, EC 1.3.1.72). Catalysed by Delta24-sterol reductase: DWF1.
- Acyl-carrier protein + Malonyl-CoA <=> Malonyl-[acyl-carrier protein]. Malonyl-CoA + Acyl-carrier protein <=> CoA + Malonyl-[acyl-carrier protein] (R01626, EC 2.3.1.39). Catalysed by [acyl-carrier-protein] S-malonyltransferase: EMB3147 (125551970).
- Acetyl-CoA + Oxaloacetate <=> Citrate. ATP + Citrate + CoA <=> ADP + Orthophosphate + Acetyl-CoA + Oxaloacetate (R00352, EC 2.3.3.8). Catalysed by ATP citrate (pro-S)-lyase: 125508108, 125520618, 125530651, 125543959, 125551306.
- Acetyl-CoA <=> Malonyl-CoA. ATP + Acetyl-CoA + HCO3- <=> ADP + Orthophosphate + Malonyl-CoA (R00742, EC 6.4.1.2). Catalysed by acetyl-CoA carboxylase / biotin carboxylase 1: 125529656, 125535388, 125546037.
- Acetaldehyde <=> Acetate. Acetaldehyde + NAD+ + H2O <=> Acetate + NADH + H+ (R00710, EC 1.2.1.3). Catalysed by aldehyde dehydrogenase (NAD+): 125508521, 125513904, 125513907, 125514471, 125525423, ALDH22A1 (125535556), 125539218, 125550836, 125550837; aldehyde dehydrogenase family 7 member A1: ALDH7B4 (125509339).
- Acetate <=> Acetyl-CoA. ATP + Acetate + CoA <=> AMP + Diphosphate + Acetyl-CoA (R00235, EC 6.2.1.1). Catalysed by acetyl-CoA synthetase: LOC125515440 (125515440), 125529917, LOC125537987 (125537987); acetate/butyrate---CoA ligase: 125551919, 125551920.
- Propanoyl-CoA + Acetyl-CoA <=> 2-Methylacetoacetyl-CoA. Propanoyl-CoA + Acetyl-CoA <=> CoA + 2-Methylacetoacetyl-CoA (R00927, EC 2.3.1.16). Catalysed by acetyl-CoA acyltransferase 1: 125508303, 125530907.
- cis-beta-D-Glucosyl-2-hydroxycinnamate <=> cis-2-Hydroxycinnamate. cis-beta-D-Glucosyl-2-hydroxycinnamate + H2O <=> cis-2-Hydroxycinnamate + D-Glucose (R04998, EC 3.2.1.21). Catalysed by beta-glucosidase: LOC125509768 (125509768), 125509774, LOC125509999 (125509999), LOC125510002 (125510002), LOC125510619 (125510619), LOC125519523 (125519523), 125519601, LOC125519850 (125519850), LOC125521421 (125521421), LOC125522028 (125522028), LOC125522552 (125522552), 125522648, LOC125528364 (125528364), 125530822, 125530823, LOC125534587 (125534587), LOC125535564 (125535564), LOC125538702 (125538702), LOC125538703 (125538703), LOC125540120 (125540120), LOC125540121 (125540121), 125540421, LOC125543536 (125543536), LOC125545133 (125545133), BGLU42 (125545521), LOC125545854 (125545854), LOC125545855 (125545855), LOC125545857 (125545857), LOC125545858 (125545858), LOC125552499 (125552499), LOC125552510 (125552510); beta-glucosidase: 125510617, 125510618, 125531234, 125541460, 125544924, 125544938, 125548271; beta-glucosidase: 125524825, 125531158, 125535217, 125535900, 125539180, 125544391, 125547483, 125550356, 125550357.
- trans-Cinnamate <=> Cinnamoyl-CoA. ATP + trans-Cinnamate + CoA <=> AMP + Diphosphate + Cinnamoyl-CoA (R02255, EC 6.2.1.12). Catalysed by 4-coumarate--CoA ligase: 4CL3, 125525016, 125528918, 125530354, 125533397, 125536026, ACOS5, 125545951, 125545954, 125552649, 125553526, 125553529.
- Cinnamoyl-CoA <=> p-Coumaroyl-CoA. Cinnamoyl-CoA + [Reduced NADPH---hemoprotein reductase] + Oxygen <=> p-Coumaroyl-CoA + [Oxidized NADPH---hemoprotein reductase] + H2O (R08815, EC 1.14.14.91). Catalysed by trans-cinnamate 4-monooxygenase: 125511525, 125521274, 125535269, 125543167, 125543192, 125545152.
- p-Coumaroyl-CoA <=> p-Coumaroyl quinic acid. p-Coumaroyl-CoA + Quinate <=> CoA + p-Coumaroyl quinic acid (R07432, EC 2.3.1.133). Catalysed by shikimate O-hydroxycinnamoyltransferase: 125509433, 125511023, 125512669, 125514151, 125516160, 125521897, 125522312, 125524194, 125524851, 125528072, 125528073, 125528074, 125530465, 125535206, 125547255.
- p-Coumaroyl quinic acid <=> Chlorogenate. p-Coumaroyl quinic acid + [Reduced NADPH---hemoprotein reductase] + Oxygen <=> Chlorogenate + [Oxidized NADPH---hemoprotein reductase] + H2O (R04342, EC 1.14.14.96). Catalysed by 5-O-(4-coumaroyl)-D-quinate 3'-monooxygenase: 125506560, 125522601, 125545066.
- Caffeoyl-CoA <=> Chlorogenate. Caffeoyl-CoA + Quinate <=> CoA + Chlorogenate (R01945, EC 2.3.1.133). Catalysed by shikimate O-hydroxycinnamoyltransferase: 125509433, 125511023, 125512669, 125514151, 125516160, 125521897, 125522312, 125524194, 125524851, 125528072, 125528073, 125528074, 125530465, 125535206, 125547255.
- Caffeoyl-CoA <=> Eriodictyol chalcone. Caffeoyl-CoA + 3 Malonyl-CoA <=> Eriodictyol chalcone + 4 CoA + 3 CO2 (R07988, EC 2.3.1.74). Catalysed by chalcone synthase: 125530353, 125531106, 125534703, 125535123, 125535126, 125537724, 125540157.
- p-Coumaroyl-CoA <=> Bisdemethoxycurcumin. 2 p-Coumaroyl-CoA + Malonyl-CoA + H2O <=> 3 CoA + Bisdemethoxycurcumin + 2 CO2 (R10233, EC 2.3.1.211). Catalysed by bisdemethoxycurcumin synthase: 125505947, LOC125505948 (125505948), LOC125506418 (125506418), LOC125513206 (125513206), LOC125514546 (125514546), LOC125524928 (125524928), LOC125534681 (125534681), LOC125534739 (125534739), 125534741, 125534743, LOC125535104 (125535104), 125540632, LOC125540646 (125540646), 125540662, LOC125553407 (125553407).
- Very-long-chain acyl-CoA + Malonyl-CoA <=> Very-long-chain 3-oxoacyl-CoA. Very-long-chain acyl-CoA + Malonyl-CoA <=> Very-long-chain 3-oxoacyl-CoA + CO2 + CoA (R10825, EC 2.3.1.199). Catalysed by 3-ketoacyl-CoA synthase: 125509131, 125512336, 125513330, 125514508, 125515397, 125515492, 125515653, 125520254, 125521054, 125521738, 125522614, 125522877, 125523204, 125523901, 125523924, 125523938, 125524840, 125528767, 125528915, 125529427, 125529546, 125529907, 125530896, 125531220, 125531472, 125533030, 125533148, 125534305, 125538001, 125538960, 125541523, 125544518, 125548576, 125548585, 125548734, 125549068, 125550174, 125551302, 125552328, 125552489, 125552676, 125552729, 125552730, KCS10 (125552842), 125556361, 125556422, 125556423.
- Malonyl-CoA <=> Dodecanoyl-[acyl-carrier protein]. Malonyl-CoA + Acetyl-CoA <=> Dodecanoyl-[acyl-carrier protein] (R11671). Catalysed by 3-oxoacyl-[acyl-carrier protein] reductase: 125506325, 125510602, 125522248, 125527528, 125528081, 125538117, 125547681, 125549325; enoyl-[acyl-carrier protein] reductase I: 125509018, 125509025, 125521786; [acyl-carrier-protein] S-malonyltransferase: EMB3147.
- 4-Hydroxybenzoate + all-trans-Nonaprenyl diphosphate <=> 3-Nonaprenyl-4-hydroxybenzoate. all-trans-Nonaprenyl diphosphate + 4-Hydroxybenzoate <=> Diphosphate + 3-Nonaprenyl-4-hydroxybenzoate (R07273, EC 2.5.1.39). Catalysed by 4-hydroxybenzoate polyprenyltransferase: 125519616.
- (9Z,12Z,15Z)-Octadecatrienoic acid <=> 9(S)-HPOT. (9Z,12Z,15Z)-Octadecatrienoic acid + Oxygen <=> 9(S)-HPOT (R07864, EC 1.13.11.12). Catalysed by lipoxygenase: 125506862, 125511466, 125513340, 125517581, 125520124, 125538417.
- 9(S)-HPOT <=> 9,10-EOT. 9(S)-HPOT <=> 9,10-EOT + H2O (R07865, EC 4.2.1.92). Catalysed by hydroperoxide dehydratase: 125515912, 125552412, 125552414.
- 9(S)-HPOT <=> 3,6-Nonadienal + 9-Oxononanoic acid. 9(S)-HPOT <=> 9-Oxononanoic acid + 3,6-Nonadienal (R07868). Catalysed by hydroperoxide lyase: HPL1 (125513154).
- (9Z,12Z,15Z)-Octadecatrienoic acid <=> 2(R)-HPOT. (9Z,12Z,15Z)-Octadecatrienoic acid + Oxygen <=> 2(R)-HPOT (R12775, EC 1.13.11.92). Catalysed by fatty acid alpha-dioxygenase: 125552198.
- 13(S)-HPOT <=> 3-Hexenal + 12-Oxo-9(Z)-dodecenoic acid. 13(S)-HPOT <=> 12-Oxo-9(Z)-dodecenoic acid + 3-Hexenal (R07870). Catalysed by hydroperoxide lyase: HPL1.
- 3-Hexenal <=> 3-Hexenol. 3-Hexenal + NADH + H+ <=> 3-Hexenol + NAD+ (R10783, EC 1.1.1.1). Catalysed by alcohol dehydrogenase class-P: 125513669, 125544884, 125509129, 125527269, 125531215, 125538035, 125550871, 125550872, 125550873.
- Mandelonitrile <=> Hydrogen cyanide. Mandelonitrile <=> Hydrogen cyanide + Benzaldehyde (R01767, EC 4.1.2.10). Catalysed by (R)-mandelonitrile lyase: 125525090.
- L-Cysteine + Hydrogen cyanide <=> 3-Cyano-L-alanine. L-Cysteine + Hydrogen cyanide <=> Hydrogen sulfide + 3-Cyano-L-alanine (R03524, EC 4.4.1.9). Catalysed by L-3-cyanoalanine synthase/ cysteine synthase: CYSC1.
- 3-Cyano-L-alanine <=> L-Aspartate. 3-Cyano-L-alanine + 2 H2O <=> L-Aspartate + Ammonia (R00486, EC 3.5.5.4). Catalysed by beta-cyano-L-alanine hydratase/nitrilase: 125513654, 125513655, 125514961, 125530114.
- L-Aspartate <=> Oxaloacetate. L-Aspartate + 2-Oxoglutarate <=> Oxaloacetate + L-Glutamate (R00355, EC 2.6.1.1). Catalysed by aspartate aminotransferase, chloroplastic: ASP5; aspartate aminotransferase, mitochondrial: 125522030.
